Transport in an organism or community that the file does not name (part 1 of 2)
Subsystem of SRR9219827.asm1 (Gibbons-Lab/2021_microbiome_course_data), a genome-scale metabolic model of an organism or community that the file does not name. It holds 162 reactions and 129 genes.
The model file names no subsystems; reactions are grouped by the subsystem or pathway that their identifiers have in BiGG, VMH, KEGG or MetaCyc, so a group may be only a fragment of its pathway.

1. 2 Phosphoglycolate transport inout via proton symport
   2-Phosphoglycolate [extracellular space] + H+ [extracellular space] <=> 2-Phosphoglycolate [cytosol] + H+ [cytosol]
   MetaNetX MNXR94822

2. 3 methylbutanoic acid transport H symport
   3 methylbutanoic acid [cytosol] + H+ [cytosol] <=> 3 methylbutanoic acid [extracellular space] + H+ [extracellular space]

3. MNXR68734
   4-Hydroxy-benzyl alcohol [extracellular space] <=> 4-Hydroxy-benzyl alcohol [cytosol]

4. Trans-4-Hydroxy-L-proline transport (transport mechanism unknown - evidence from biolog data)
   Trans 4 Hydroxy L proline [extracellular space] <=> Trans 4 Hydroxy L proline [cytosol]

5. 5-Dehydro-D-gluconate transport (transport mechanism unknown - evidence from biolog data)
   5-Dehydro-D-gluconate [extracellular space] <=> 5-Dehydro-D-gluconate [cytosol]

6. Acetoacetate transport (transport mechanism unknown - evidence from biolog data)
   Acetoacetate [extracellular space] <=> Acetoacetate [cytosol]

7. N-Acetyl-D-glucosamine transport via PEP:Pyr PTS
   N-Acetyl-D-glucosamine [extracellular space] + Phosphoenolpyruvate [cytosol] => N-Acetyl-D-glucosamine 6-phosphate [cytosol] + Pyruvate [cytosol]
   Genes: k141_33_103 or k141_33_306 or (k141_33_103 and k141_33_306)
   MetaNetX MNXR95253

8. Galactose transport via PTS
   D-Galactose [extracellular space] + Phosphoenolpyruvate [cytosol] <=> D-Galactose 6-phosphate [cytosol] + Pyruvate [cytosol]
   Genes: k141_33_103

9. L-alanine transport via ABC system
   L-Alanine [extracellular space] + ATP [cytosol] + H2O [cytosol] => ADP [cytosol] + L-Alanine [cytosol] + H+ [cytosol] + Phosphate [cytosol]
   Genes: k141_29_127 or k141_29_128 or k141_29_350 or k141_7_3 or k141_7_4 or (k141_33_400 and k141_33_401 and k141_33_402 and k141_33_403)
   MetaNetX MNXR95703

10. Arbutin transport via PEPPyr PTS
   Arbutin [extracellular space] + Phosphoenolpyruvate [cytosol] => Arbutin 6-phosphate [cytosol] + Pyruvate [cytosol]
   Genes: k141_33_103 or (k141_33_103 and k141_33_306)
   Rhea 34943, 34944; MetaNetX MNXR95932

11. L-arabinose transport via ABC system, EC 3.6.3.17
   L-Arabinose [extracellular space] + ATP [cytosol] + H2O [cytosol] => ADP [cytosol] + L-Arabinose [cytosol] + H+ [cytosol] + Phosphate [cytosol]
   Genes: k141_19_21 and k141_32_102 and k141_7_8
   MetaNetX MNXR95935

12. L-arabinose transport via proton symport
   L-Arabinose [extracellular space] + H+ [extracellular space] => L-Arabinose [cytosol] + H+ [cytosol]
   Genes: k141_13_9 or k141_7_9
   MetaNetX MNXR95936

13. L-ascorbate transport via PEP:Pyr PTS
   L-Ascorbate [extracellular space] + Phosphoenolpyruvate [cytosol] => L-ascorbate-6-phosphate [cytosol] + Pyruvate [cytosol]
   Genes: k141_33_103 and k141_33_99

14. L-aspartate transport via ABC system, EC 3.6.3.21
   L-Aspartate [extracellular space] + ATP [cytosol] + H2O [cytosol] => ADP [cytosol] + L-Aspartate [cytosol] + H+ [cytosol] + Phosphate [cytosol]
   Genes: k141_29_127 or k141_29_128 or k141_29_350 or k141_7_3 or k141_7_4 or (k141_16_15 and k141_29_129) or (k141_29_127 and k141_29_128)
   Rhea 29039, 29040; MetaNetX MNXR96103

15. Beta Alanine transport in via proton symport
   Beta-Alanine [extracellular space] + H+ [extracellular space] => Beta-Alanine [cytosol] + H+ [cytosol]
   Genes: k141_32_88
   Rhea 29459, 29460; MetaNetX MNXR96212

16. Biotin ABC transporter
   ATP [cytosol] + Biotin [extracellular space] + H2O [cytosol] => ADP [cytosol] + Biotin [cytosol] + H+ [cytosol] + Phosphate [cytosol]
   Genes: k141_14_166 and k141_29_158

17. Calcium efflux  via ABC system, EC 3.6.3.8
   ATP [cytosol] + Calcium [cytosol] + H2O [cytosol] => ADP [cytosol] + Calcium [extracellular space] + H+ [cytosol] + Phosphate [cytosol]
   Genes: k141_21_3
   Rhea 18105, 18106; MetaNetX MNXR96435

18. Cadmium transport out via ABC system, EC 3.6.3.3, 3.6.3.46
   ATP [cytosol] + Cadmium [cytosol] + H2O [cytosol] => ADP [cytosol] + Cadmium [extracellular space] + H+ [cytosol] + Phosphate [cytosol]
   Genes: k141_19_79 or k141_25_32
   Rhea 12132, 12133; MetaNetX MNXR96495

19. Cellobiose transport via ATP transporter
   ATP [cytosol] + Cellobiose [extracellular space] + H2O [cytosol] => ADP [cytosol] + Cellobiose [cytosol] + H+ [cytosol] + Phosphate [cytosol]
   Genes: (k141_33_238 and k141_33_239) or (k141_33_237 and k141_33_238 and k141_33_241)
   MetaNetX MNXR96587

20. Choline transport via ABC system
   ATP [cytosol] + Choline [extracellular space] + H2O [cytosol] => ADP [cytosol] + Choline [cytosol] + H+ [cytosol] + Phosphate [cytosol]
   Genes: k141_23_76 or k141_33_173
   Rhea 38715, 38716; MetaNetX MNXR96691

21. COAt
   CoA [extracellular space] <=> CoA [cytosol]
   MetaNetX MNXR96815

22. L-cysteine transport via ABC system, EC 3.6.3.21
   ATP [cytosol] + L-Cysteine [extracellular space] + H2O [cytosol] => ADP [cytosol] + L-Cysteine [cytosol] + H+ [cytosol] + Phosphate [cytosol]
   Genes: k141_29_127 or k141_29_128 or k141_29_350 or k141_7_3 or k141_7_4 or (k141_29_127 and k141_7_4)
   Rhea 29783, 29784; MetaNetX MNXR97025

23. D-alanine transport via proton symport
   D-Alanine [extracellular space] + H+ [extracellular space] => D-Alanine [cytosol] + H+ [cytosol]
   Genes: k141_25_3 or k141_33_6
   Rhea 28903, 28904; MetaNetX MNXR97135

24. Dextrin transport in via proton symport
   Dextrin [extracellular space] + H+ [extracellular space] => Dextrin [cytosol] + H+ [cytosol]
   MetaNetX MNXR97260

25. Dipeptide transport via ABC system  ala asp
   Ala L asp L [extracellular space] + ATP [cytosol] + H2O [cytosol] => ADP [cytosol] + Ala L asp L [cytosol] + H+ [cytosol] + Phosphate [cytosol]
   Genes: k141_23_120 and k141_23_93 and k141_33_238
   Rhea 37263, 37264; MetaNetX MNXR97467

26. Dipeptide transport via ABC system  gly glu
   ATP [cytosol] + Gly glu L [extracellular space] + H2O [cytosol] => ADP [cytosol] + Gly glu L [cytosol] + H+ [cytosol] + Phosphate [cytosol]
   Genes: k141_23_120 and k141_23_93 and k141_33_238
   MetaNetX MNXR97468

27. Dipeptide transport via ABC system  met ala
   ATP [cytosol] + H2O [cytosol] + Met L ala L C8H16N2O3S [extracellular space] => ADP [cytosol] + H+ [cytosol] + Met L ala L C8H16N2O3S [cytosol] + Phosphate [cytosol]
   Genes: k141_23_120 and k141_23_93 and k141_33_238
   MetaNetX MNXR97470

28. Dipeptide transport via ABC system  gly asp
   ATP [cytosol] + Gly asp L [extracellular space] + H2O [cytosol] => ADP [cytosol] + Gly asp L [cytosol] + H+ [cytosol] + Phosphate [cytosol]
   Genes: k141_23_120 and k141_23_93 and k141_33_238
   MetaNetX MNXR142734

29. Dipeptide transport via ABC system  gly pro L
   ATP [cytosol] + Gly pro L C7H12N2O3 [extracellular space] + H2O [cytosol] => ADP [cytosol] + Gly pro L C7H12N2O3 [cytosol] + H+ [cytosol] + Phosphate [cytosol]
   Genes: k141_23_120 and k141_23_93 and k141_33_238
   MetaNetX MNXR97472

30. Dipeptide transport via ABC system  cgly
   ATP [cytosol] + Cys Gly [extracellular space] + H2O [cytosol] => ADP [cytosol] + Cys Gly [cytosol] + H+ [cytosol] + Phosphate [cytosol]
   Genes: k141_23_120 and k141_23_93 and k141_33_238
   MetaNetX MNXR96656

31. Dipeptide transport via ABC system  ala glu
   Ala L glu L [extracellular space] + ATP [cytosol] + H2O [cytosol] => ADP [cytosol] + Ala L glu L [cytosol] + H+ [cytosol] + Phosphate [cytosol]
   Genes: k141_23_120 and k141_23_93 and k141_33_238
   MetaNetX MNXR97474

32. Dipeptide transport via ABC system  gly asn
   ATP [cytosol] + Gly asn L [extracellular space] + H2O [cytosol] => ADP [cytosol] + Gly asn L [cytosol] + H+ [cytosol] + Phosphate [cytosol]
   Genes: k141_23_120 and k141_23_93 and k141_33_238
   MetaNetX MNXR97479

33. 5-Deoxy-D-ribose transport by diffusion
   5'-deoxyribose [cytosol] => 5'-deoxyribose [extracellular space]

34. D-serine transport via proton symport
   H+ [extracellular space] + D-Serine [extracellular space] => H+ [cytosol] + D-Serine [cytosol]
   Genes: k141_25_3 or k141_33_6
   MetaNetX MNXR97798

35. 1-deoxy-d-xyluose transport
   1-deoxy-D-xylulose [extracellular space] <=> 1-deoxy-D-xylulose [periplasm]
   Rhea 28446, 28447; MetaNetX MNXR97833

36. Iron (II) transport via ABC system
   ATP [cytosol] + Fe2+ [extracellular space] + H2O [cytosol] => ADP [cytosol] + Fe2+ [cytosol] + H+ [cytosol] + Phosphate [cytosol]
   Genes: k141_14_112 or k141_29_171 or k141_29_232
   MetaNetX MNXR99504

37. Iron (III) transport via ABC system, EC 3.6.3.30
   ATP [cytosol] + Iron (Fe3+) [extracellular space] + H2O [cytosol] => ADP [cytosol] + Iron (Fe3+) [cytosol] + H+ [cytosol] + Phosphate [cytosol]
   Genes: k141_23_76 or k141_29_326 or k141_32_18 or k141_33_126 or k141_33_151
   Rhea 12332, 12333; MetaNetX MNXR99525

38. Ferric iron uptake, plasma membrane
   Iron (Fe3+) [extracellular space] <=> Iron (Fe3+) [cytosol]
   Genes: k141_33_16
   Rhea 34971, 34972; MetaNetX MNXR99522

39. Iron  III  dicitrate transport via ABC system
   ATP [cytosol] + 2 Citrate [extracellular space] + Iron (Fe3+) [extracellular space] + H2O [cytosol] => ADP [cytosol] + 2 Citrate [cytosol] + Iron (Fe3+) [cytosol] + H+ [cytosol] + Phosphate [cytosol]
   Genes: k141_29_232
   MetaNetX MNXR99538

40. D-fructose transport via PEP:Pyr PTS
   D-Fructose [extracellular space] + Phosphoenolpyruvate [cytosol] => D-Fructose 1-phosphate [cytosol] + Pyruvate [cytosol]
   Genes: k141_33_103 or k141_33_99 or (k141_33_103 and k141_33_97)
   MetaNetX MNXR99661

41. Galactitol transport via PEP:Pyr PTS
   Galactitol [extracellular space] + Phosphoenolpyruvate [cytosol] => Galactitol 1-phosphate [cytosol] + Pyruvate [cytosol]
   Genes: k141_33_103
   MetaNetX MNXR100018

42. D-galactose transport via ABC system, EC 3.6.3.17
   ATP [cytosol] + D-Galactose [extracellular space] + H2O [cytosol] => ADP [cytosol] + D-Galactose [cytosol] + H+ [cytosol] + Phosphate [cytosol]
   Genes: k141_29_139 or (k141_22_27 and k141_22_28)
   MetaNetX MNXR100023

43. D galactose transport in via proton symport
   D-Galactose [extracellular space] + H+ [extracellular space] => D-Galactose [cytosol] + H+ [cytosol]
   Genes: k141_20_35
   Rhea 29019, 29020; MetaNetX MNXR100026

44. D-glucosamine transport via PEP:Pyr PTS
   D-Glucosamine [extracellular space] + Phosphoenolpyruvate [cytosol] => D-Glucosamine 6-phosphate [cytosol] + Pyruvate [cytosol]
   Genes: k141_33_103 or k141_33_306
   MetaNetX MNXR100034

45. D gluconate transport via proton symport
   D Gluconate [extracellular space] + H+ [extracellular space] => D Gluconate [cytosol] + H+ [cytosol]
   Genes: k141_33_135
   Rhea 28831, 28832; MetaNetX MNXR100209

46. D-gluconate transport via proton symport, reversible
   D-Gluconate [extracellular space] + H+ [extracellular space] => D-Gluconate [cytosol] + H+ [cytosol]
   Genes: k141_33_135
   Rhea 28831, 28832; MetaNetX MNXR100209

47. D-glucose transport via ABC system, EC 3.6.3.17
   ATP [cytosol] + D-Glucose [extracellular space] + H2O [cytosol] => ADP [cytosol] + D-Glucose [cytosol] + H+ [cytosol] + Phosphate [cytosol]
   Genes: (k141_19_21 and k141_7_8) or (k141_22_27 and k141_22_28) or (k141_16_23 and k141_33_46 and k141_9_35) or (k141_16_23 and k141_20_20 and k141_29_5 and k141_7_8)
   MetaNetX MNXR100236

48. D-glucose transport via PEP:Pyr PTS
   D-Glucose [extracellular space] + Phosphoenolpyruvate [cytosol] => D-Glucose 6-phosphate [cytosol] + Pyruvate [cytosol]
   Genes: k141_33_103 or k141_33_306 or (k141_33_103 and k141_33_306)
   MetaNetX MNXR100237

49. L-glutamine transport via ABC system, EC 3.6.3.21
   ATP [cytosol] + L-Glutamine [extracellular space] + H2O [cytosol] => ADP [cytosol] + L-Glutamine [cytosol] + H+ [cytosol] + Phosphate [cytosol]
   Genes: k141_29_127 or k141_29_128 or k141_29_350 or k141_29_47 or k141_7_3 or k141_7_4 or (k141_29_127 and k141_29_128) or (k141_29_130 and k141_29_47) or (k141_29_33 and k141_33_425 and k141_7_6) or (k141_16_15 and k141_29_129 and k141_29_130 and k141_29_33) or (k141_29_128 and k141_29_32 and k141_29_33 and k141_29_35)
   Rhea 29895, 29896; MetaNetX MNXR100258

50. Glucan transport via ATP transporter
   ATP [cytosol] + Beta-1,3/1,4-glucan (Barley, n=6, Glc beta1->3,4 Glc) [extracellular space] + H2O [cytosol] => ADP [cytosol] + Beta-1,3/1,4-glucan (Barley, n=6, Glc beta1->3,4 Glc) [cytosol] + H+ [cytosol] + Phosphate [cytosol]
   Genes: k141_29_261 and k141_33_237 and k141_33_238
   MetaNetX MNXR100279

51. Glucan transport via ATP transporter
   ATP [cytosol] + Beta-1,3/1,4-glucan (Barley, n=4, Glc beta1->3,4 Glc) [extracellular space] + H2O [cytosol] => ADP [cytosol] + Beta-1,3/1,4-glucan (Barley, n=4, Glc beta1->3,4 Glc) [cytosol] + H+ [cytosol] + Phosphate [cytosol]
   Genes: k141_29_261 and k141_33_237 and k141_33_238
   MetaNetX MNXR100280

52. L-glutamate transport via ABC system, EC 3.6.3.21
   ATP [cytosol] + L-Glutamate [extracellular space] + H2O [cytosol] => ADP [cytosol] + L-Glutamate [cytosol] + H+ [cytosol] + Phosphate [cytosol]
   Genes: k141_29_127 or k141_29_128 or k141_29_350 or k141_7_3 or k141_7_4 or (k141_16_15 and k141_29_129) or (k141_29_127 and k141_29_128)
   Rhea 29035, 29036; MetaNetX MNXR100299

53. Glycine betaine transport via ABC system
   ATP [cytosol] + Glycine betaine [extracellular space] + H2O [cytosol] => ADP [cytosol] + Glycine betaine [cytosol] + H+ [cytosol] + Phosphate [cytosol]
   Genes: k141_14_160 or k141_23_76 or k141_33_173 or (k141_14_160 and k141_23_24) or (k141_23_23 and k141_23_24)
   Rhea 32783, 32784; MetaNetX MNXR100314

54. Sn-Glycerol 3-phosphate transport via ABC system, EC 3.6.3.20
   ATP [cytosol] + Glycerol 3-phosphate [extracellular space] + H2O [cytosol] => ADP [cytosol] + Glycerol 3-phosphate [cytosol] + H+ [cytosol] + Phosphate [cytosol]
   Genes: (k141_16_23 and k141_33_388 and k141_33_47) or (k141_22_35 and k141_33_44 and k141_33_47)
   Rhea 21668, 21669; MetaNetX MNXR100320

55. Glycine transport via ABC system
   ATP [cytosol] + Glycine [periplasm] + H2O [cytosol] => ADP [cytosol] + Glycine [cytosol] + H+ [cytosol] + Phosphate [cytosol]
   Genes: (k141_29_129 and k141_29_33 and k141_33_424) or (k141_33_400 and k141_33_401 and k141_33_402 and k141_33_403)
   MetaNetX MNXR100367

56. Glutathione transport
   ATP [cytosol] + Reduced glutathione [extracellular space] + H2O [cytosol] => ADP [cytosol] + Reduced glutathione [cytosol] + H+ [cytosol] + Phosphate [cytosol]
   Genes: k141_23_120 or (k141_23_120 and k141_23_91) or (k141_29_127 and k141_29_128) or (k141_29_127 and k141_7_4) or (k141_23_120 and k141_23_90 and k141_23_91)

57. H2s transport (diffusion)
   Hydrogen sulfide [cytosol] <=> Hydrogen sulfide [extracellular space]
   Genes: none (spontaneous)
   MetaNetX MNXR100494

58. L-histidine transport via ABC system, EC 3.6.3.21
   ATP [cytosol] + H2O [cytosol] + L-Histidine [extracellular space] => ADP [cytosol] + H+ [cytosol] + L-Histidine [cytosol] + Phosphate [cytosol]
   Genes: k141_29_127 or k141_29_128 or k141_29_132 or k141_29_350 or k141_33_425 or k141_7_3 or k141_7_4
   Rhea 29891, 29892; MetaNetX MNXR100644

59. L histidine reversible transport via proton symport
   H+ [extracellular space] + L-Histidine [extracellular space] => H+ [cytosol] + L-Histidine [cytosol]
   Genes: k141_32_88
   Rhea 37047, 37048; MetaNetX MNXR100645

60. Hydroxymethl pyrimidine phosphate ABC transport
   4-Amino-5-hydroxymethyl-2-methylpyrimidine [extracellular space] + ATP [cytosol] + H2O [cytosol] => 4-Amino-5-hydroxymethyl-2-methylpyrimidine [cytosol] + ADP [cytosol] + H+ [cytosol] + Phosphate [cytosol]
   Genes: k141_14_153 and k141_14_154

61. Hydroquinone transport inout via proton symport
   H+ [extracellular space] + Hydroquinone [extracellular space] <=> H+ [cytosol] + Hydroquinone [cytosol]
   MetaNetX MNXR100703

62. L-isoleucine transport via ABC system
   ATP [cytosol] + H2O [cytosol] + L-Isoleucine [extracellular space] => ADP [cytosol] + H+ [cytosol] + L-Isoleucine [cytosol] + Phosphate [cytosol]
   Genes: k141_29_127 or k141_29_128 or k141_29_350 or k141_7_3 or k141_7_4 or (k141_33_400 and k141_33_401 and k141_33_402 and k141_33_403)
   Rhea 29819, 29820; MetaNetX MNXR100821

63. L isoleucine reversible transport via proton symport
   H+ [extracellular space] + L-Isoleucine [extracellular space] => H+ [cytosol] + L-Isoleucine [cytosol]
   Genes: k141_29_196 or (k141_29_196 and k141_29_197)
   MetaNetX MNXR100822

64. Myo-Inositol transport (transport mechanism unknown - evidence from biolog data)
   Myo-Inositol [extracellular space] <=> Myo-Inositol [cytosol]

65. Inositol transport in via ABC transport
   ATP [cytosol] + H2O [cytosol] + Myo-Inositol [extracellular space] => ADP [cytosol] + H+ [cytosol] + Myo-Inositol [cytosol] + Phosphate [cytosol]
   Genes: k141_16_23 and k141_20_19 and k141_22_28
   MetaNetX MNXR100846

66. Inositol transport in via proton symport
   H+ [extracellular space] + Myo-Inositol [extracellular space] => H+ [cytosol] + Myo-Inositol [cytosol]
   Genes: k141_23_101
   MetaNetX MNXR100841

67. Lactose transport via ABC system (import)
   ATP [cytosol] + H2O [cytosol] + Lactose [extracellular space] => ADP [cytosol] + H+ [cytosol] + Lactose [cytosol] + Phosphate [cytosol]
   Genes: (k141_19_21 and k141_19_22) or (k141_19_21 and k141_7_8) or (k141_33_237 and k141_33_241)
   MetaNetX MNXR101024

68. Cysteate transport via ABC system
   L-Cysteate [extracellular space] + ATP [cytosol] + H2O [cytosol] => L-Cysteate [cytosol] + ADP [cytosol] + H+ [cytosol] + Phosphate [cytosol]
   Genes: k141_33_361
   MetaNetX MNXR101033

69. L-leucine transport via ABC system
   ATP [cytosol] + H2O [cytosol] + L-Leucine [extracellular space] => ADP [cytosol] + H+ [cytosol] + L-Leucine [cytosol] + Phosphate [cytosol]
   Genes: k141_29_127 or k141_29_128 or k141_29_350 or k141_7_3 or k141_7_4 or (k141_33_400 and k141_33_401 and k141_33_402 and k141_33_403)
   Rhea 29807, 29808; MetaNetX MNXR101054

70. L-leucine transport in via sodium symport
   L-Leucine [periplasm] + Sodium [periplasm] <=> L-Leucine [cytosol] + Sodium [cytosol]
   Rhea 29263, 29264; MetaNetX MNXR101056

71. L leucine reversible transport via proton symport
   H+ [extracellular space] + L-Leucine [extracellular space] => H+ [cytosol] + L-Leucine [cytosol]
   Genes: k141_29_196 or k141_29_23 or (k141_29_196 and k141_29_197)
   MetaNetX MNXR101055

72. Lipoate transport via proton symport
   H+ [extracellular space] + Lipoate [extracellular space] => H+ [cytosol] + Lipoate [cytosol]
   Genes: k141_19_50

73. Laminoribiose transport via ABC-transporter
   ATP [cytosol] + H2O [cytosol] + Laminaribiose [extracellular space] => ADP [cytosol] + H+ [cytosol] + Laminaribiose [cytosol] + Phosphate [cytosol]
   Genes: (k141_22_27 and k141_22_28) or (k141_33_237 and k141_33_238 and k141_33_241)
   MetaNetX MNXR101099

74. MALTHPabc
   ATP [cytosol] + H2O [cytosol] + Maltoheptaose [extracellular space] => ADP [cytosol] + H+ [cytosol] + Maltoheptaose [cytosol] + Phosphate [cytosol]
   Genes: k141_16_23 and k141_33_46 and k141_9_35
   MetaNetX MNXR101352

75. Maltohexaose transport via ABC system
   ATP [cytosol] + H2O [cytosol] + Maltohexaose [extracellular space] => ADP [cytosol] + H+ [cytosol] + Maltohexaose [cytosol] + Phosphate [cytosol]
   Genes: k141_16_23 and k141_22_27 and k141_22_28
   MetaNetX MNXR101353

76. Maltotriose transport via ABC system, EC 3.6.3
   ATP [cytosol] + H2O [cytosol] + Maltotriose [extracellular space] => ADP [cytosol] + H+ [cytosol] + Maltotriose [cytosol] + Phosphate [cytosol]
   Genes: k141_22_27 or (k141_22_27 and k141_22_28) or (k141_16_23 and k141_22_27 and k141_22_28)
   MetaNetX MNXR101358

77. Maltose transport via ABC system, EC 3.6.3.19
   ATP [cytosol] + H2O [cytosol] + Maltose [extracellular space] => ADP [cytosol] + H+ [cytosol] + Maltose [cytosol] + Phosphate [cytosol]
   Genes: k141_16_23 or k141_22_27 or (k141_19_21 and k141_7_8) or (k141_22_27 and k141_22_28) or (k141_25_12 and k141_31_7) or (k141_16_23 and k141_33_46 and k141_9_35) or (k141_16_23 and k141_20_20 and k141_29_5 and k141_7_8)
   Rhea 22132, 22133; MetaNetX MNXR101362

78. Maltose transport via PEP:Pyr PTS
   Maltose [extracellular space] + Phosphoenolpyruvate [cytosol] => Maltose 6'-phosphate [cytosol] + Pyruvate [cytosol]
   Genes: k141_33_103 or k141_33_306 or (k141_33_103 and k141_33_306)
   MetaNetX MNXR101363

79. D-Malate transport (transport mechanism unknown - evidence from biolog data)
   D-Malate [extracellular space] <=> D-Malate [cytosol]

80. Mannobiose transport via ABC transporter
   ATP [cytosol] + H2O [cytosol] + Mannobiose (beta-1,4) [extracellular space] => ADP [cytosol] + H+ [cytosol] + Mannobiose (beta-1,4) [cytosol] + Phosphate [cytosol]
   Genes: (k141_33_238 and k141_33_239) or (k141_23_93 and k141_33_238 and k141_33_239)
   MetaNetX MNXR101393

81. Mannotriose transport via ABC transporter
   ATP [cytosol] + H2O [cytosol] + Mannotriose (beta-1,4) [extracellular space] => ADP [cytosol] + H+ [cytosol] + Mannotriose (beta-1,4) [cytosol] + Phosphate [cytosol]
   Genes: k141_33_238 and k141_33_239
   MetaNetX MNXR101398

82. D-mannose transport via PEP:Pyr PTS
   D-Mannose [extracellular space] + Phosphoenolpyruvate [cytosol] => D-Mannose 6-phosphate [cytosol] + Pyruvate [cytosol]
   Genes: k141_33_103 or (k141_33_103 and k141_33_306)
   MetaNetX MNXR101401